One subsystem of output_pathwaytools_ec042 (PaulineGHG/aucomana), a genome-scale metabolic model of an organism or community that the file does not name: 7 reactions and 7 genes.

- L-homocysteine + a 5-methyltetrahydrofolate → L-methionine + a tetrahydrofolate in the cytosol. methionine synthase (5-methyltetrahydrofolate-homocysteine methyltransferase), encoded by EC042_4381.
- glycine + a tetrahydrofolate + NAD+ ⇌ a 5,10-methylenetetrahydrofolate + ammonium + CO2 + NADH in the cytosol. glycine cleavage system H protein, encoded by (EC042_3115) or (EC042_3116).
- L-serine + a tetrahydrofolate ⇌ a 5,10-methylenetetrahydrofolate + glycine + H2O in the cytosol. serine hydroxymethyltransferase, encoded by EC042_2755.
- a 5,10-methylenetetrahydrofolate + NADP+ ⇌ a 5,10-methenyltetrahydrofolate + NADPH in the cytosol. bifunctional protein FolD [includes: methylenetetrahydrofolat dehydrogenase; methenyltetrahydrofolate cyclohydrolase], encoded by EC042_0572.
- a 5,10-methenyltetrahydrofolate + H2O ⇌ an N10-formyltetrahydrofolate + H+ in the cytosol. bifunctional protein FolD [includes: methylenetetrahydrofolat dehydrogenase; methenyltetrahydrofolate cyclohydrolase], encoded by EC042_0572.
- a 5,10-methylenetetrahydrofolate + dUMP → dTMP + a 7,8-dihydrofolate in the cytosol. thymidylate synthase, encoded by EC042_3024.
- a 7,8-dihydrofolate + NADPH + H+ → a tetrahydrofolate + NADP+ in the cytosol. dihydrofolate reductase, encoded by EC042_0050.

Genes: EC042_0050, EC042_3115, EC042_3116, EC042_2755, EC042_4381, EC042_0572, EC042_3024

Subsystem: folate transformations II